cellulose synthesis in Arabidopsis thaliana
Subsystem of Arnold2014_fum2_Cold_Loopless_Cyclic (HAHerrmann/FluxSamplingCol0Fum2), a genome-scale metabolic model of Arabidopsis thaliana. It holds 3 reactions and 10 genes.

1. cellulose synthase, EC 2.4.1.12
   UDP-Glucose + H2O, water -> Uridine diphosphate + Cellulose, 1 repeat units  (cytosol)
   Genes: CESA1 or CESA2 or CEV1 or CESA4 or CESA5 or CESA6 or IRX3 or IRX1 or CESA9 or CESA10

2. cellulose synthase, EC 2.4.1.12
   Cellulose, 1 repeat units + UDP-Glucose -> Uridine diphosphate + Cellulose, 2 repeat units  (cytosol)
   Genes: CESA1 or CESA2 or CEV1 or CESA4 or CESA5 or CESA6 or IRX3 or IRX1 or CESA9 or CESA10 Closed in the default model.

3. cellulose synthase, EC 2.4.1.12
   UDP-Glucose + Cellulose, 2 repeat units -> Uridine diphosphate + Cellulose, 3 repeat units  (cytosol)
   Genes: CESA1 or CESA2 or CEV1 or CESA4 or CESA5 or CESA6 or IRX3 or IRX1 or CESA9 or CESA10 Closed in the default model.